# D-Amino acid metabolism - Corynebacterium ulcerans 210931
KEGG pathway cuq00470
Organism: Corynebacterium ulcerans 210931 (Prokaryotes > Bacteria > Actinomycetota > Corynebacterium)
Genes are placed on KEGG's reference pathway by orthology. The organism may not use every step.
Class: Metabolism > Metabolism of other amino acids

[Reactions]
L-Alanine <=> D-Alanine (R00401, EC 5.1.1.1). Catalysed by alanine racemase: alr (Cul210931_0465).
D-Alanine => D-Alanyl-D-alanine. ATP + 2 D-Alanine <=> ADP + Orthophosphate + D-Alanyl-D-alanine (R01150, EC 6.3.2.4). Catalysed by D-alanine-D-alanine ligase: ddl (Cul210931_0975).
D-Glutamine => D-Glutamate. D-Glutamine + H2O <=> D-Glutamate + Ammonia (R01579, EC 3.5.1.2). Catalysed by phosphoribosylformylglycinamidine synthase subunit PurQ / glutaminase: purQ (Cul210931_1813).
D-Glutamate => UDP-N-acetylmuramoyl-L-alanyl-D-glutamate. ATP + UDP-N-acetylmuramoyl-L-alanine + D-Glutamate <=> ADP + Orthophosphate + UDP-N-acetylmuramoyl-L-alanyl-D-glutamate (R02783, EC 6.3.2.9). Catalysed by UDP-N-acetylmuramoylalanine--D-glutamate ligase: murD2 (Cul210931_1470).
L-Glutamate <=> D-Glutamate (R00260, EC 5.1.1.3). Catalysed by glutamate racemase: murI (Cul210931_1733).
LL-2,6-Diaminoheptanedioate <=> meso-2,6-Diaminoheptanedioate (R02735, EC 5.1.1.7). Catalysed by diaminopimelate epimerase: dapF (Cul210931_1310).
meso-2,6-Diaminoheptanedioate => L-Lysine. meso-2,6-Diaminoheptanedioate <=> L-Lysine + CO2 (R00451, EC 4.1.1.20). Catalysed by diaminopimelate decarboxylase: lysA2 (Cul210931_0882), lysA1 (Cul210931_0667).
